Nucleotide salvage pathway in Salmonella enterica subsp enterica serovar Agona str 46 E 09
Subsystem of AGORA2 Salmonella enterica subsp enterica serovar Agona str 46 E 09, a genome-scale metabolic model of Salmonella enterica subsp enterica serovar Agona str 46 E 09, version 2.01. It holds 4 reactions and 6 genes.

1. Adenine Phosphoribosyltransferase, EC 2.4.2.7, 2.4.2.8
   Adenine + 5-Phospho-alpha-D-ribose 1-diphosphate -> AMP + Diphosphate  (cytosol)
   Genes: SA46_RS22950 or WP_000127350.1
   Rhea 16612; KEGG R00190; MetaNetX MNXR95482

2. Guanine Phosphoribosyltransferase, EC 2.4.2.22, 2.4.2.7, 2.4.2.8
   Guanine + 5-Phospho-alpha-D-ribose 1-diphosphate -> GMP + Diphosphate  (cytosol)
   Genes: SA46_RS26255 or SA46_RS20500
   Rhea 25427; KEGG R01229; MetaNetX MNXR100409

3. Hypoxanthine Phosphoribosyltransferase (Hypoxanthine), EC 2.4.2.8
   Hypoxanthine + 5-Phospho-alpha-D-ribose 1-diphosphate -> IMP + Diphosphate  (cytosol)
   Genes: SA46_RS26255
   Rhea 17976; KEGG R01132; MetaNetX MNXR100752

4. uracil phosphoribosyltransferase, EC 2.4.2.9
   5-Phospho-alpha-D-ribose 1-diphosphate + uracil -> Diphosphate + UMP  (cytosol)
   Genes: (SA46_RS18870 or WP_000706208.1) and unknown gene
   KEGG R00966; MetaNetX MNXR105142